Pyrimidine metabolism in Mitsuokella multacida
Subsystem of 52226.0 (lanl/friendlyNets), a genome-scale metabolic model of Mitsuokella multacida. It holds 61 reactions and 40 genes.
The model file names no subsystems; reactions are grouped by the subsystem or pathway that their identifiers have in BiGG, VMH, KEGG or MetaCyc, so a group may be only a fragment of its pathway.

- ATP + CMP + H+ <=> ADP + CDP in the cytosol. ATP:CMP phosphotransferase (EC 2.7.4.14, 2.7.4.25), encoded by WP_118175843.1 or WP_118174803.1 or WP_118176523.1 or WP_118176458.1 or WP_182405954.1.
- CDP + trdrd => H2O + dCDP + trdox in the cytosol. 2'-Deoxycytidine diphosphate:oxidized-thioredoxin 2'-oxidoreductase (EC 1.17.4.1), encoded by WP_118175715.1 or WP_118175714.1.
- dCDP + ATP <=> dCTP + ADP in the cytosol. ATP:dCDP phosphotransferase (EC 2.7.4.6), encoded by WP_005839326.1.
- Cytidine + dCTP <=> CMP + H+ + dCDP in the cytosol. dCTP:cytidine 5'-phosphotransferase (EC 2.7.1.48), encoded by WP_118174771.1 or WP_118175395.1.
- dCMP + ATP + H+ <=> ADP + dCDP in the cytosol. ATP:dCMP phosphotransferase (EC 2.7.4.14, 2.7.4.25), encoded by WP_118175843.1 or WP_118174803.1 or WP_118176523.1 or WP_118176458.1 or WP_182405954.1.
- Uridine + dCTP <=> H+ + UMP + dCDP in the cytosol. dCTP:uridine 5'-phosphotransferase (EC 2.7.1.48), encoded by WP_118174771.1 or WP_118175395.1.
- dATP + Uridine <=> dADP + H+ + UMP in the cytosol. dATP:uridine 5'-phosphotransferase (EC 2.7.1.48), encoded by WP_118174771.1 or WP_118175395.1.
- H2O + UMP => Phosphate + Uridine in the cytosol. Uridine 5'-monophosphate phosphohydrolase (EC 3.1.3.5), encoded by WP_118176136.1 or WP_259324117.1 or WP_118175994.1 or WP_118175375.1 or WP_118175373.1.
- Uridine + TTP => H+ + UMP + dTDP in the cytosol. dTTP:uridine 5'-phosphotransferase (EC 2.7.1.48), encoded by WP_118174771.1 or WP_118175395.1.
- dGTP + Uridine <=> H+ + UMP + dGDP in the cytosol. dGTP:uridine 5'-phosphotransferase (EC 2.7.1.48), encoded by WP_118174771.1 or WP_118175395.1.
- ATP + H+ + UMP <=> ADP + UDP in the cytosol. ATP:UMP phosphotransferase (EC 2.7.4.14, 2.7.4.22, 2.7.4.4), encoded by WP_220450851.1.
- Uridine + dUTP <=> H+ + UMP + dUDP in the cytosol. dUTP:uridine 5'-phosphotransferase (EC 2.7.1.48), encoded by WP_118174771.1 or WP_118175395.1.
- ITP + Uridine <=> H+ + IDP + UMP in the cytosol. ITP:uridine 5'-phosphotransferase (EC 2.7.1.48), encoded by WP_118175395.1.
- ITP + Cytidine <=> IDP + CMP + H+ in the cytosol. ITP:cytidine 5'-phosphotransferase (EC 2.7.1.48), encoded by WP_118175395.1.
- dUTP + Cytidine <=> dUDP + CMP + H+ in the cytosol. dUTP:cytidine 5'-phosphotransferase (EC 2.7.1.48), encoded by WP_118174771.1 or WP_118175395.1.
- ATP + dUDP <=> ADP + dUTP in the cytosol. ATP:dUDP phosphotransferase (EC 2.7.4.6), encoded by WP_005839326.1.
- H2O + dUTP => PPi + 2 H+ + dUMP in the cytosol. dUTP nucleotidohydrolase (EC 3.6.1.19, 3.6.1.23), encoded by WP_118175287.1.
- ATP + H+ + dUMP <=> ADP + dUDP in the cytosol. ATP:dUMP phosphotransferase (EC 2.7.4.4, 2.7.4.9), encoded by WP_118175784.1.
- H2O + dUMP => Phosphate + Deoxyuridine in the cytosol. 2'-Deoxyuridine 5'-monophosphate phosphohydrolase (EC 3.1.3.5), encoded by WP_118176136.1 or WP_259324117.1 or WP_118176136.1 or WP_118175994.1 or WP_118175375.1 or WP_118175373.1.
- Phosphate + Deoxyuridine <=> Uracil + deoxyribose-1-phosphate in the cytosol. deoxyuridine:orthophosphate 2-deoxy-D-ribosyltransferase (EC 2.4.2.1, 2.4.2.23, 2.4.2.3), encoded by WP_005841637.1 or WP_118176315.1.
- Uracil + PRPP => PPi + H+ + UMP in the cytosol. UMP:diphosphate phospho-alpha-D-ribosyltransferase (EC 2.4.2.9), encoded by WP_005842484.1 and WP_235269488.1.
- Phosphate + Uridine <=> Uracil + Ribose 1-phosphate in the cytosol. Uridine:phosphate alpha-D-ribosyltransferase (EC 2.4.2.2, 2.4.2.3), encoded by WP_118176315.1.
- Phosphate + Cytidine <=> Cytosine + Ribose 1-phosphate in the cytosol. Cytidine:orthophosphate alpha-D-ribosyltransferase (EC 2.4.2.2), encoded by WP_118176315.1.
- Thymidine + Phosphate <=> Thymine + deoxyribose-1-phosphate in the cytosol. thymidine:phosphate deoxy-alpha-D-ribosyltransferase (EC 2.4.2.2, 2.4.2.4), encoded by WP_118176315.1.
- 5-10-Methylenetetrahydrofolate + dUMP => dTMP + Dihydrofolate in the cytosol. 5,10-Methylenetetrahydrofolate:dUMP C-methyltransferase (EC 2.1.1.45), no gene assigned.
- dTMP + H2O => Phosphate + Thymidine in the cytosol. Thymidylate 5'-phosphohydrolase (EC 3.1.3.35, 3.1.3.5), encoded by WP_118175994.1 or WP_118175375.1 or WP_118175373.1 or WP_259324117.1 or WP_118176136.1.
- ATP + H+ + dTMP <=> ADP + dTDP in the cytosol. ATP:dTMP phosphotransferase (EC 2.7.4.12, 2.7.4.13, 2.7.4.9), encoded by WP_118175784.1.
- ATP + dTDP <=> ADP + TTP in the cytosol. ATP:dTDP phosphotransferase (EC 2.7.4.6), encoded by WP_005839326.1.
- TTP + Cytidine => CMP + H+ + dTDP in the cytosol. dTTP:cytidine 5'-phosphotransferase (EC 2.7.1.48), encoded by WP_118174771.1 or WP_118175395.1.
- dGTP + Cytidine <=> CMP + H+ + dGDP in the cytosol. dGTP:cytidine 5'-phosphotransferase (EC 2.7.1.48), encoded by WP_118174771.1 or WP_118175395.1.
- UTP + Uridine => UDP + H+ + UMP in the cytosol. UTP:uridine 5'-phosphotransferase (EC 2.7.1.48), encoded by WP_118174771.1 or WP_118175395.1.
- GTP + Uridine => GDP + H+ + UMP in the cytosol. GTP:uridine 5'-phosphotransferase (EC 2.7.1.48), encoded by WP_118175395.1.
- ATP + Uridine => ADP + H+ + UMP in the cytosol. ATP:uridine 5'-phosphotransferase (EC 2.7.1.48), encoded by WP_118175395.1.
- dATP + Cytidine <=> CMP + H+ + dADP in the cytosol. dATP:cytidine 5'-phosphotransferase (EC 2.7.1.48), encoded by WP_118174771.1 or WP_118175395.1.
- H2O + H+ + dCTP => NH3 + dUTP in the cytosol. dCTP aminohydrolase (EC 3.5.4.13), encoded by WP_118175076.1.
- NADPH + H+ + trdox <=> NADP + trdrd in the cytosol. NADPH:oxidized-thioredoxin oxidoreductase (EC 1.6.4.5, 1.8.1.9), encoded by WP_118176268.1 or WP_118175154.1.
- trdrd + CTP => trdox + H2O + dCTP in the cytosol. 2'-Deoxyuridine 5'-triphosphate:oxydized-thioredoxin 2'-oxidoreductase (EC 1.17.4.2), encoded by WP_118176321.1 or WP_118176225.1.
- UTP + trdrd => H2O + dUTP + trdox in the cytosol. 2'-Deoxyuridine 5'-triphosphate:oxydized-thioredoxin 2'-oxidoreductase (EC 1.17.4.2), encoded by WP_118176321.1 or WP_118176225.1.
- UDP + trdrd => H2O + dUDP + trdox in the cytosol. 2'-Deoxyuridine 5'-diphosphate:oxidized-thioredoxin 2'-oxidoreductase (EC 1.17.4.1), encoded by WP_118175715.1 or WP_118175714.1.
- ATP + CDP <=> ADP + CTP in the cytosol. ATP:CDP phosphotransferase (EC 2.7.4.6), encoded by WP_005839326.1.
- H2O + CTP + H+ => NH3 + UTP in the cytosol. CTP aminohydrolase (EC 3.5.4.13), encoded by WP_118175076.1.
- H2O + UTP => PPi + 2 H+ + UMP in the cytosol. Uridine triphosphate pyrophosphohydrolase (EC 3.6.1.19, 3.6.1.8), encoded by WP_182406046.1 or WP_118175531.1.
- H2O + ATP + L-Glutamine + UTP => ADP + Phosphate + L-Glutamate + CTP + 2 H+ in the cytosol. UTP:L-glutamine amido-ligase (ADP-forming) (EC 6.3.4.2), encoded by WP_118175535.1.
- H2O + CTP => PPi + CMP + 2 H+ in the cytosol. CTP diphosphohydrolase (diphosphate-forming) (EC 3.6.1.-, 3.6.1.65, 3.6.1.8), encoded by WP_182406046.1 or WP_118175531.1.
- ATP + NH3 + UTP => ADP + Phosphate + CTP + 2 H+ in the cytosol. UTP:ammonia ligase(ADP-forming) (EC 6.3.4.2), encoded by WP_118175535.1.
- UTP + Cytidine => UDP + CMP + H+ in the cytosol. UTP:cytidine 5'-phosphotransferase (EC 2.7.1.48), encoded by WP_118175395.1.
- ATP + UDP <=> ADP + UTP in the cytosol. ATP:UDP phosphotransferase (EC 2.7.4.6), encoded by WP_005839326.1.
- 2'-Deoxy-5-hydroxymethylcytidine-5'-diphosphate + ATP => 2'-Deoxy-5-hydroxymethylcytidine-5'-triphosphate + ADP in the cytosol. ATP:2'-deoxy-5-hydroxymethylcytidine-5'-diphosphate phosphotransferase (EC 2.7.4.6), encoded by WP_005839326.1.
- H2O + dCMP => Deoxycytidine + Phosphate in the cytosol. 2'-Deoxycytidine 5'-monophosphate phosphohydrolase (EC 3.1.3.-, 3.1.3.5), encoded by WP_259324117.1 or WP_118175994.1 or WP_118175375.1 or WP_118175373.1 or WP_118176136.1.
- H2O + H+ + Deoxycytidine => Deoxyuridine + NH3 in the cytosol. Deoxycytidine aminohydrolase (EC 3.5.4.14, 3.5.4.5), encoded by WP_259324145.1.
- H2O + H+ + dCMP => dUMP + NH3 in the cytosol. dCMP aminohydrolase (EC 3.5.4.12), encoded by WP_118175769.1.
- S-Dihydroorotate + H2O <=> N-Carbamoyl-L-aspartate + H+ in the cytosol. (S)-Dihydroorotate amidohydrolase (EC 3.5.2.3), encoded by WP_118174313.1.
- H2O + CMP => Phosphate + Cytidine in the cytosol. Cytidine-5'-monophosphate phosphohydrolase (EC 3.1.3.5, 3.1.3.91), encoded by WP_259324117.1 or WP_118175994.1 or WP_118175375.1 or WP_118175373.1 or WP_118176136.1.
- GTP + Cytidine => GDP + CMP + H+ in the cytosol. GTP:cytidine 5'-phosphotransferase (EC 2.7.1.-, 2.7.1.48), encoded by WP_118175395.1.
- ATP + Cytidine => ADP + CMP + H+ in the cytosol. ATP:cytidine 5'-phosphotransferase (EC 2.7.1.-, 2.7.1.213, 2.7.1.48), encoded by WP_118175395.1.
- H2O + H+ + Cytidine => NH3 + Uridine in the cytosol. Cytidine aminohydrolase (EC 3.5.4.5), encoded by WP_259324145.1.
- H2O + 2 ATP + L-Glutamine + H2CO3 => 2 ADP + Phosphate + L-Glutamate + 2 H+ + Carbamoylphosphate in the cytosol. hydrogen-carbonate:L-glutamine amido-ligase (ADP-forming, carbamate-phosphorylating) (EC 6.3.5.5), encoded by WP_118174309.1 and WP_118174311.1.
- L-Aspartate + Carbamoylphosphate => Phosphate + H+ + N-Carbamoyl-L-aspartate in the cytosol. Carbamoyl-phosphate:L-aspartate carbamoyltransferase (EC 2.1.3.2), encoded by WP_040635369.1.
- NAD + S-Dihydroorotate <=> NADH + H+ + Orotate in the cytosol. (S)-dihydroorotate:NAD+ oxidoreductase (EC 1.3.1.14, 1.3.3.2), encoded by WP_118174307.1 or WP_118174305.1.
- Orotate + PRPP => PPi + H+ + Orotidylic acid in the cytosol. Orotidine-5'-phosphate:diphosphate phospho-alpha-D-ribosyl-transferase (EC 2.4.2.10), encoded by WP_118174830.1.
- Orotidylic acid + H+ => UMP + CO2 in the cytosol. orotidine-5'-phosphate carboxy-lyase (UMP-forming) (EC 4.1.1.23), encoded by WP_118174303.1.